One subsystem of AGORA2 Enterococcus faecium UAA1484, a genome-scale metabolic model of Enterococcus faecium UAA1484, version 2.01: 5 reactions and 7 genes.

- 4-Amino-5-hydroxymethyl-2-methylpyrimidine + ATP → 4-Amino-2-methyl-5-phosphomethylpyrimidine + ADP + H+ in the cytosol. hydroxymethylpyrimidine kinase (ATP) (EC 2.7.1.49), encoded by UA7_RS05405. MetaNetX MNXR2985.
- 4-Amino-2-methyl-5-phosphomethylpyrimidine + ATP → 2-Methyl-4-amino-5-hydroxymethylpyrimidine diphosphate + ADP in the cytosol. phosphomethylpyrimidine kinase (EC 2.7.4.7), encoded by 1158555.3.1271_18.peg. MetaNetX MNXR69768.
- Adenylyl-[ThiS protein] + S-sulfanylcysteine-[IscS protein] + NADPH ⇌ AMP + HS-[IscS protein] + NADP+ + Thiocarboxy-[ThiS protein] in the cytosol. tRNA uracil 4-sulfurtransferase, encoded by 1158555.3.2356_15.peg.
- ATP + L-cysteine + 1-deoxy-D-xylulose 5-phosphate + L-tyrosine → 4-Hydroxy-benzyl alcohol + 4-Methyl-5-(2-phosphoethyl)-thiazole + L-alanine + AMP + CO2 + H2O + H+ + Diphosphate in the cytosol. thiazole phosphate synthesis, encoded by UA7_RS02770 and unknown genes and (UA7_RS10585 or UA7_RS13535) and unknown genes. MetaNetX MNXR69971.
- ATP + Thiamin → AMP + H+ + Thiamine diphosphate in the cytosol. Thiamin Pyrophosphokinase (Ec 2.7.6.2), encoded by UA7_RS10890. KEGG R00619; MetaNetX MNXR104886.

Genes: UA7_RS05405, 1158555.3.1271_18.peg, 1158555.3.2356_15.peg, UA7_RS02770, UA7_RS10585, UA7_RS13535, UA7_RS10890

Subsystem: Thiamine metabolism